Pathway: Biosynthesis of amino acids - Pseudomonas quebecensis
KEGG pathway pqe01230
Organism: Pseudomonas quebecensis (Prokaryotes > Bacteria > other Gammaproteobacteria > Pseudomonas)
Projected from a reference pathway through KEGG orthologs, so not all of it need apply to this organism.
Only part of this genome's gene assignments is listed here.
Class: Pathway map

## Lysine biosynthesis, succinyl-DAP pathway, aspartate => lysine (module M00016, complete in this genome)
1) L-Aspartate => 4-Phospho-L-aspartate. Reaction R00480.
2) 4-Phospho-L-aspartate => L-Aspartate 4-semialdehyde. L-Aspartate 4-semialdehyde + Orthophosphate + NADP+ <=> 4-Phospho-L-aspartate + NADPH + H+ (R02291, EC 1.2.1.11). Catalysed by aspartate-semialdehyde dehydrogenase: asd (OSC50_07960).
3) L-Aspartate 4-semialdehyde => (2S,4S)-4-Hydroxy-2,3,4,5-tetrahydrodipicolinate. L-Aspartate 4-semialdehyde + Pyruvate <=> (2S,4S)-4-Hydroxy-2,3,4,5-tetrahydrodipicolinate + H2O (R10147, EC 4.3.3.7). Catalysed by 4-hydroxy-tetrahydrodipicolinate synthase: dapA (OSC50_17220).
4) (2S,4S)-4-Hydroxy-2,3,4,5-tetrahydrodipicolinate => 2,3,4,5-Tetrahydrodipicolinate. 2,3,4,5-Tetrahydrodipicolinate + NAD+ + H2O <=> (2S,4S)-4-Hydroxy-2,3,4,5-tetrahydrodipicolinate + NADH + H+ (R04198, EC 1.17.1.8). Catalysed by 4-hydroxy-tetrahydrodipicolinate reductase: dapB (OSC50_02880). Alternatively: 2,3,4,5-Tetrahydrodipicolinate + NADP+ + H2O <=> (2S,4S)-4-Hydroxy-2,3,4,5-tetrahydrodipicolinate + NADPH + H+ (R04199, EC 1.17.1.8). Catalysed by 4-hydroxy-tetrahydrodipicolinate reductase: dapB.
5) 2,3,4,5-Tetrahydrodipicolinate => N-Succinyl-2-L-amino-6-oxoheptanedioate. Succinyl-CoA + 2,3,4,5-Tetrahydrodipicolinate + H2O <=> CoA + N-Succinyl-2-L-amino-6-oxoheptanedioate (R04365, EC 2.3.1.117). Catalysed by 2,3,4,5-tetrahydropyridine-2,6-dicarboxylate N-succinyltransferase: dapD (OSC50_18095).
6) N-Succinyl-2-L-amino-6-oxoheptanedioate => N-Succinyl-LL-2,6-diaminoheptanedioate. N-Succinyl-LL-2,6-diaminoheptanedioate + 2-Oxoglutarate <=> N-Succinyl-2-L-amino-6-oxoheptanedioate + L-Glutamate (R04475, EC 2.6.1.17). Catalysed by acetylornithine/N-succinyldiaminopimelate aminotransferase: OSC50_16545; N-succinyldiaminopimelate aminotransferase: dapC (OSC50_18075).
7) N-Succinyl-LL-2,6-diaminoheptanedioate => LL-2,6-Diaminoheptanedioate. N-Succinyl-LL-2,6-diaminoheptanedioate + H2O <=> Succinate + LL-2,6-Diaminoheptanedioate (R02734, EC 3.5.1.18). Catalysed by succinyl-diaminopimelate desuccinylase: dapE (OSC50_18120).
8) LL-2,6-Diaminoheptanedioate <=> meso-2,6-Diaminoheptanedioate (R02735, EC 5.1.1.7). Catalysed by diaminopimelate epimerase: OSC50_15020.
9) meso-2,6-Diaminoheptanedioate => L-Lysine. meso-2,6-Diaminoheptanedioate <=> L-Lysine + CO2 (R00451, EC 4.1.1.20). Catalysed by diaminopimelate decarboxylase: lysA (OSC50_25550).

## Valine/isoleucine biosynthesis, pyruvate => valine / 2-oxobutanoate => isoleucine (module M00019, complete in this genome)
1) Pyruvate => (S)-2-Acetolactate. (S)-2-Acetolactate + CO2 <=> 2 Pyruvate (R00226, EC 2.2.1.6). Catalysed by acetolactate synthase I/III small subunit: ilvN (OSC50_03125).
2) (S)-2-Acetolactate <=> 3-Hydroxy-3-methyl-2-oxobutanoic acid (R05071, EC 1.1.1.86). Catalysed by ketol-acid reductoisomerase: ilvC (OSC50_03130).
3) 3-Hydroxy-3-methyl-2-oxobutanoic acid => (R)-2,3-Dihydroxy-3-methylbutanoate. (R)-2,3-Dihydroxy-3-methylbutanoate + NADP+ <=> 3-Hydroxy-3-methyl-2-oxobutanoic acid + NADPH + H+ (R04440, EC 1.1.1.86). Catalysed by ketol-acid reductoisomerase: ilvC.
* Alternative to steps 2-3: (S)-2-Acetolactate => (R)-2,3-Dihydroxy-3-methylbutanoate. (R)-2,3-Dihydroxy-3-methylbutanoate + NADP+ <=> (S)-2-Acetolactate + NADPH + H+ (R04439, EC 1.1.1.86). Catalysed by ketol-acid reductoisomerase: ilvC.
4) (R)-2,3-Dihydroxy-3-methylbutanoate => 3-Methyl-2-oxobutanoic acid. (R)-2,3-Dihydroxy-3-methylbutanoate <=> 3-Methyl-2-oxobutanoic acid + H2O (R04441, EC 4.2.1.9). Catalysed by dihydroxy-acid dehydratase: ilvD (OSC50_00230).
5) 3-Methyl-2-oxobutanoic acid <=> L-Valine. Reaction R01214.
6) New starting compound: 2-Oxobutanoate => (S)-2-Aceto-2-hydroxybutanoate. Pyruvate + 2-Oxobutanoate <=> (S)-2-Aceto-2-hydroxybutanoate + CO2 (R08648, EC 2.2.1.6). Catalysed by acetolactate synthase I/III small subunit: ilvN.
7) (S)-2-Aceto-2-hydroxybutanoate <=> (R)-3-Hydroxy-3-methyl-2-oxopentanoate (R05069, EC 1.1.1.86). Catalysed by ketol-acid reductoisomerase: ilvC.
8) (R)-3-Hydroxy-3-methyl-2-oxopentanoate => (R)-2,3-Dihydroxy-3-methylpentanoate. (R)-2,3-Dihydroxy-3-methylpentanoate + NADP+ <=> (R)-3-Hydroxy-3-methyl-2-oxopentanoate + NADPH + H+ (R05068, EC 1.1.1.86). Catalysed by ketol-acid reductoisomerase: ilvC.
9) (R)-2,3-Dihydroxy-3-methylpentanoate => (S)-3-Methyl-2-oxopentanoic acid. (R)-2,3-Dihydroxy-3-methylpentanoate <=> (S)-3-Methyl-2-oxopentanoic acid + H2O (R05070, EC 4.2.1.9). Catalysed by dihydroxy-acid dehydratase: ilvD.
10) (S)-3-Methyl-2-oxopentanoic acid <=> L-Isoleucine. Reaction R02199.

## Shikimate pathway, phosphoenolpyruvate + erythrose-4P => chorismate (module M00022, complete in this genome)
1) Phosphoenolpyruvate + D-Erythrose 4-phosphate => 2-Dehydro-3-deoxy-D-arabino-heptonate 7-phosphate. Phosphoenolpyruvate + D-Erythrose 4-phosphate + H2O <=> 2-Dehydro-3-deoxy-D-arabino-heptonate 7-phosphate + Orthophosphate (R01826, EC 2.5.1.54). Catalysed by 3-deoxy-7-phosphoheptulonate synthase: OSC50_14660, OSC50_16065, OSC50_16160.
2) 2-Dehydro-3-deoxy-D-arabino-heptonate 7-phosphate => 3-Dehydroquinate. 2-Dehydro-3-deoxy-D-arabino-heptonate 7-phosphate <=> 3-Dehydroquinate + Orthophosphate (R03083, EC 4.2.3.4). Catalysed by 3-dehydroquinate synthase: aroB (OSC50_22640).
3) 3-Dehydroquinate => 3-Dehydroshikimate. 3-Dehydroquinate <=> 3-Dehydroshikimate + H2O (R03084, EC 4.2.1.10). Catalysed by 3-dehydroquinate dehydratase II: aroQ (OSC50_02605), aroQ (OSC50_21680).
4) 3-Dehydroshikimate => Shikimate. Reaction R02413.
5) Shikimate => Shikimate 3-phosphate. ATP + Shikimate <=> ADP + Shikimate 3-phosphate (R02412, EC 2.7.1.71). Catalysed by shikimate kinase: aroK (OSC50_22645).
6) Shikimate 3-phosphate => 5-O-(1-Carboxyvinyl)-3-phosphoshikimate. Reaction R03460.
7) 5-O-(1-Carboxyvinyl)-3-phosphoshikimate => Chorismate. 5-O-(1-Carboxyvinyl)-3-phosphoshikimate <=> Chorismate + Orthophosphate (R01714, EC 4.2.3.5). Catalysed by chorismate synthase: aroC (OSC50_07335).

## Histidine biosynthesis, PRPP => histidine (module M00026, complete in this genome)
1) 5-Phospho-alpha-D-ribose 1-diphosphate => 1-(5-Phospho-D-ribosyl)-ATP. 1-(5-Phospho-D-ribosyl)-ATP + Diphosphate <=> ATP + 5-Phospho-alpha-D-ribose 1-diphosphate (R01071, EC 2.4.2.17). Catalysed by ATP phosphoribosyltransferase: hisG (OSC50_19875).
2) 1-(5-Phospho-D-ribosyl)-ATP => Phosphoribosyl-AMP. Reaction R04035.
3) Phosphoribosyl-AMP => 5-(5-Phospho-D-ribosylaminoformimino)-1-(5-phosphoribosyl)-imidazole-4-carboxamide. Phosphoribosyl-AMP + H2O <=> 5-(5-Phospho-D-ribosylaminoformimino)-1-(5-phosphoribosyl)-imidazole-4-carboxamide (R04037, EC 3.5.4.19). Catalysed by phosphoribosyl-AMP cyclohydrolase: hisI (OSC50_22805).
4) 5-(5-Phospho-D-ribosylaminoformimino)-1-(5-phosphoribosyl)-imidazole-4-carboxamide <=> N-(5'-Phospho-D-1'-ribulosylformimino)-5-amino-1-(5''-phospho-D-ribosyl)-4-imidazolecarboxamide (R04640, EC 5.3.1.16). Catalysed by phosphoribosylformimino-5-aminoimidazole carboxamide ribotide isomerase: hisA (OSC50_23075).
5) N-(5'-Phospho-D-1'-ribulosylformimino)-5-amino-1-(5''-phospho-D-ribosyl)-4-imidazolecarboxamide => D-erythro-1-(Imidazol-4-yl)glycerol 3-phosphate. N-(5'-Phospho-D-1'-ribulosylformimino)-5-amino-1-(5''-phospho-D-ribosyl)-4-imidazolecarboxamide + L-Glutamine <=> D-erythro-1-(Imidazol-4-yl)glycerol 3-phosphate + 1-(5'-Phosphoribosyl)-5-amino-4-imidazolecarboxamide + L-Glutamate (R04558, EC 4.3.2.10). Catalysed by imidazole glycerol-phosphate synthase subunit HisF: hisF (OSC50_23070); imidazole glycerol-phosphate synthase subunit HisH: hisH (OSC50_23085).
6) D-erythro-1-(Imidazol-4-yl)glycerol 3-phosphate => 3-(Imidazol-4-yl)-2-oxopropyl phosphate. D-erythro-1-(Imidazol-4-yl)glycerol 3-phosphate <=> 3-(Imidazol-4-yl)-2-oxopropyl phosphate + H2O (R03457, EC 4.2.1.19). Catalysed by imidazoleglycerol-phosphate dehydratase: hisB (OSC50_23090).
7) 3-(Imidazol-4-yl)-2-oxopropyl phosphate => L-Histidinol phosphate. Reaction R03243.
8) L-Histidinol phosphate => L-Histidinol. Reaction R03013.
9) L-Histidinol => L-Histidinal. L-Histidinol + NAD+ <=> L-Histidinal + NADH + H+ (R03012, EC 1.1.1.23). Catalysed by histidinol dehydrogenase: hisD (OSC50_19870).
10) L-Histidinal => L-Histidine. L-Histidinal + H2O + NAD+ <=> L-Histidine + NADH + H+ (R01163, EC 1.1.1.23). Catalysed by histidinol dehydrogenase: hisD.

## Ornithine biosynthesis, glutamate => ornithine (module M00028, complete in this genome)
1) L-Glutamate => N-Acetyl-L-glutamate. Acetyl-CoA + L-Glutamate <=> CoA + N-Acetyl-L-glutamate (R00259, EC 2.3.1.1). Catalysed by amino-acid N-acetyltransferase: argA (OSC50_25955).
2) N-Acetyl-L-glutamate => N-Acetyl-L-glutamate 5-phosphate. ATP + N-Acetyl-L-glutamate <=> ADP + N-Acetyl-L-glutamate 5-phosphate (R02649, EC 2.7.2.8). Catalysed by acetylglutamate kinase: argB (OSC50_25330).
3) N-Acetyl-L-glutamate 5-phosphate => N-Acetyl-L-glutamate 5-semialdehyde. N-Acetyl-L-glutamate 5-semialdehyde + Orthophosphate + NADP+ <=> N-Acetyl-L-glutamate 5-phosphate + NADPH + H+ (R03443, EC 1.2.1.38). Catalysed by N-acetyl-gamma-glutamyl-phosphate reductase: argC (OSC50_01600).
4) N-Acetyl-L-glutamate 5-semialdehyde => N-Acetylornithine. N-Acetylornithine + 2-Oxoglutarate <=> N-Acetyl-L-glutamate 5-semialdehyde + L-Glutamate (R02283, EC 2.6.1.11). Catalysed by acetylornithine/N-succinyldiaminopimelate aminotransferase: OSC50_16545.
5) N-Acetylornithine => L-Ornithine. N-Acetylornithine + H2O <=> Acetate + L-Ornithine (R00669, EC 3.5.1.16). Catalysed by acetylornithine deacetylase: argE (OSC50_25950).

## Glycolysis, core module involving three-carbon compounds (module M00002, complete in this genome)
1) Glycerone phosphate <=> D-Glyceraldehyde 3-phosphate. D-Glyceraldehyde 3-phosphate <=> Glycerone phosphate (R01015, EC 5.3.1.1). Catalysed by triosephosphate isomerase (TIM): tpiA (OSC50_02930).
2) D-Glyceraldehyde 3-phosphate <=> 3-Phospho-D-glyceroyl phosphate. Reaction R01061 or R01063.
3) 3-Phospho-D-glyceroyl phosphate <=> 3-Phospho-D-glycerate. ATP + 3-Phospho-D-glycerate <=> ADP + 3-Phospho-D-glyceroyl phosphate (R01512, EC 2.7.2.3). Catalysed by phosphoglycerate kinase: OSC50_00740.
4) 3-Phospho-D-glycerate <=> 2-Phospho-D-glycerate. 2-Phospho-D-glycerate <=> 3-Phospho-D-glycerate (R01518, EC 5.4.2.12). Catalysed by 2,3-bisphosphoglycerate-independent phosphoglycerate mutase: gpmI (OSC50_23040).
5) 2-Phospho-D-glycerate <=> Phosphoenolpyruvate. 2-Phospho-D-glycerate <=> Phosphoenolpyruvate + H2O (R00658, EC 4.2.1.11). Catalysed by enolase 1/2/3: eno (OSC50_17960).
6) Phosphoenolpyruvate => Pyruvate. ATP + Pyruvate <=> ADP + Phosphoenolpyruvate (R00200, EC 2.7.1.40). Catalysed by pyruvate kinase: pyk (OSC50_04275), pyk (OSC50_15815).

## Pentose phosphate pathway, non-oxidative phase, fructose-6P => ribose-5P (module M00007, complete in this genome)
1) D-Fructose 6-phosphate + D-Glyceraldehyde 3-phosphate <=> D-Erythrose 4-phosphate + D-Xylulose 5-phosphate (R01067, EC 2.2.1.1). Catalysed by transketolase: tkt (OSC50_00730), tkt (OSC50_10135).
2) D-Erythrose 4-phosphate + D-Fructose 6-phosphate <=> Sedoheptulose 7-phosphate + D-Glyceraldehyde 3-phosphate. Sedoheptulose 7-phosphate + D-Glyceraldehyde 3-phosphate <=> D-Erythrose 4-phosphate + D-Fructose 6-phosphate (R08575, EC 2.2.1.2). Catalysed by transaldolase: tal (OSC50_16655).
3) Sedoheptulose 7-phosphate + D-Glyceraldehyde 3-phosphate <=> D-Ribose 5-phosphate + D-Xylulose 5-phosphate (R01641, EC 2.2.1.1). Catalysed by transketolase: tkt.
4) D-Xylulose 5-phosphate <=> D-Ribulose 5-phosphate. D-Ribulose 5-phosphate <=> D-Xylulose 5-phosphate (R01529, EC 5.1.3.1). Catalysed by ribulose-phosphate 3-epimerase: rpe (OSC50_01520).
5) D-Ribulose 5-phosphate <=> D-Ribose 5-phosphate. D-Ribose 5-phosphate <=> D-Ribulose 5-phosphate (R01056, EC 5.3.1.6). Catalysed by ribose 5-phosphate isomerase A: rpiA (OSC50_00115).

## Tryptophan biosynthesis, chorismate => tryptophan (module M00023, complete in this genome)
1) Chorismate => Anthranilate. Chorismate + Ammonia <=> Anthranilate + Pyruvate + H2O (R00985, EC 4.1.3.27). Catalysed by anthranilate synthase component I: trpE (OSC50_01530); anthranilate synthase component II: OSC50_01540. Alternatively: Chorismate + L-Glutamine <=> Anthranilate + Pyruvate + L-Glutamate (R00986, EC 4.1.3.27). Catalysed by anthranilate synthase component I: trpE; anthranilate synthase component II: OSC50_01540.
2) Anthranilate => N-(5-Phospho-D-ribosyl)anthranilate. Reaction R01073.
3) N-(5-Phospho-D-ribosyl)anthranilate => 1-(2-Carboxyphenylamino)-1-deoxy-D-ribulose 5-phosphate. Reaction R03509.
4) 1-(2-Carboxyphenylamino)-1-deoxy-D-ribulose 5-phosphate => Indoleglycerol phosphate. 1-(2-Carboxyphenylamino)-1-deoxy-D-ribulose 5-phosphate <=> Indoleglycerol phosphate + CO2 + H2O (R03508, EC 4.1.1.48). Catalysed by indole-3-glycerol phosphate synthase: trpC (OSC50_01550).
5) Indoleglycerol phosphate => L-Tryptophan. L-Serine + Indoleglycerol phosphate <=> L-Tryptophan + D-Glyceraldehyde 3-phosphate + H2O (R02722, EC 4.2.1.20). Catalysed by tryptophan synthase alpha chain: trpA (OSC50_24440).

## Serine biosynthesis, glycerate-3P => serine (module M00020, complete in this genome)
1) 3-Phospho-D-glycerate <=> 3-Phosphonooxypyruvate. 3-Phospho-D-glycerate + NAD+ <=> 3-Phosphonooxypyruvate + NADH + H+ (R01513, EC 1.1.1.95). Catalysed by D-3-phosphoglycerate dehydrogenase / 2-oxoglutarate reductase: serA (OSC50_00085).
2) 3-Phosphonooxypyruvate <=> O-Phospho-L-serine. O-Phospho-L-serine + 2-Oxoglutarate <=> 3-Phosphonooxypyruvate + L-Glutamate (R04173, EC 2.6.1.52). Catalysed by phosphoserine aminotransferase: serC (OSC50_16450).
3) O-Phospho-L-serine => L-Serine. O-Phospho-L-serine + H2O <=> L-Serine + Orthophosphate (R00582, EC 3.1.3.3). Catalysed by phosphoserine phosphatase: serB (OSC50_22220); phosphoserine / homoserine phosphotransferase: thrH (OSC50_05865).

## Citrate cycle, first carbon oxidation, oxaloacetate => 2-oxoglutarate (module M00010, complete in this genome)
1) Oxaloacetate + Acetyl-CoA => Citrate. Citrate + CoA <=> Acetyl-CoA + H2O + Oxaloacetate (R00351, EC 2.3.3.1, 2.3.3.5). Catalysed by citrate synthase: gltA (OSC50_15740); 2-methylcitrate synthase: prpC (OSC50_05910).
2) Citrate => Isocitrate. Citrate <=> cis-Aconitate + H2O (R01325, EC 4.2.1.3). Catalysed by aconitate hydratase 2 / 2-methylisocitrate dehydratase: acnB (OSC50_10630); aconitate hydratase A / 2-methylisocitrate dehydratase: acnA (OSC50_16865). Then: Isocitrate <=> cis-Aconitate + H2O (R01900, EC 4.2.1.3). Catalysed by aconitate hydratase 2 / 2-methylisocitrate dehydratase: acnB; aconitate hydratase A / 2-methylisocitrate dehydratase: acnA. Alternatively: Citrate <=> Isocitrate (R01324, EC 4.2.1.3). Catalysed by aconitate hydratase 2 / 2-methylisocitrate dehydratase: acnB; aconitate hydratase A / 2-methylisocitrate dehydratase: acnA.
3) Isocitrate => 2-Oxoglutarate. Isocitrate + NADP+ <=> Oxalosuccinate + NADPH + H+ (R01899, EC 1.1.1.42). Catalysed by isocitrate dehydrogenase: OSC50_09450. Then: Oxalosuccinate <=> 2-Oxoglutarate + CO2 (R00268, EC 1.1.1.42). Catalysed by isocitrate dehydrogenase: OSC50_09450. Alternatively: Isocitrate + NADP+ <=> 2-Oxoglutarate + CO2 + NADPH + H+ (R00267, EC 1.1.1.42). Catalysed by isocitrate dehydrogenase: OSC50_09450.

## Phenylalanine biosynthesis, chorismate => phenylpyruvate => phenylalanine (module M00024, complete in this genome)
1) Chorismate <=> Prephenate (R01715, EC 5.4.99.5). Catalysed by chorismate mutase / prephenate dehydratase: pheA (OSC50_16445).
2) Prephenate => Phenylpyruvate. Prephenate <=> Phenylpyruvate + H2O + CO2 (R01373, EC 4.2.1.51). Catalysed by chorismate mutase / prephenate dehydratase: pheA.
3) Phenylpyruvate => L-Phenylalanine. Reaction R00694.

## Proline biosynthesis, glutamate => proline (module M00015, complete in this genome)
1) L-Glutamate => L-Glutamyl 5-phosphate. ATP + L-Glutamate <=> ADP + L-Glutamyl 5-phosphate (R00239, EC 2.7.2.11). Catalysed by glutamate 5-kinase: proB (OSC50_03385).
2) L-Glutamyl 5-phosphate => L-Glutamate 5-semialdehyde. Reaction R03313.
3) L-Glutamate 5-semialdehyde => (S)-1-Pyrroline-5-carboxylate. L-Glutamate 5-semialdehyde <=> (S)-1-Pyrroline-5-carboxylate + H2O (R03314). Non-enzymatic.
4) (S)-1-Pyrroline-5-carboxylate => L-Proline. L-Proline + NADP+ <=> (S)-1-Pyrroline-5-carboxylate + NADPH + H+ (R01251, EC 1.5.1.2). Catalysed by pyrroline-5-carboxylate reductase: proC (OSC50_00395).

## Arginine biosynthesis, glutamate => acetylcitrulline => arginine (module M00845, partly present)
1) L-Glutamate => N-Acetyl-L-glutamate. Reaction R00259 (argA), as in step 1 of module M00028.
2) N-Acetyl-L-glutamate => N-Acetyl-L-glutamate 5-phosphate. Reaction R02649 (argB), as in step 2 of module M00028.
3) N-Acetyl-L-glutamate 5-phosphate => N-Acetyl-L-glutamate 5-semialdehyde. Reaction R03443 (argC), as in step 3 of module M00028.
4) N-Acetyl-L-glutamate 5-semialdehyde => N-Acetylornithine. Reaction R02283 (OSC50_16545), as in step 4 of module M00028.
5) N-Acetylornithine + Carbamoyl phosphate => N-Acetyl-L-citrulline. Reaction R07245.
6) N-Acetyl-L-citrulline => L-Citrulline. N-Acetyl-L-citrulline + H2O <=> Acetate + L-Citrulline (R09107, EC 3.5.1.16). Catalysed by acetylornithine deacetylase: argE.
7) L-Citrulline + L-Aspartate => N-(L-Arginino)succinate. Reaction R01954.
8) N-(L-Arginino)succinate => L-Arginine + Fumarate. N-(L-Arginino)succinate <=> Fumarate + L-Arginine (R01086, EC 4.3.2.1). Catalysed by argininosuccinate lyase: argH (OSC50_05075), argH (OSC50_25595).

## Threonine biosynthesis, aspartate => homoserine => threonine (module M00018, partly present)
1) L-Aspartate => 4-Phospho-L-aspartate. Reaction R00480.
2) 4-Phospho-L-aspartate => L-Aspartate 4-semialdehyde. Reaction R02291 (asd), as in step 2 of module M00016.
3) L-Aspartate 4-semialdehyde => L-Homoserine. Reaction R01773 or R01775.
4) L-Homoserine => O-Phospho-L-homoserine. ATP + L-Homoserine <=> ADP + O-Phospho-L-homoserine (R01771, EC 2.7.1.39). Catalysed by phosphoserine / homoserine phosphotransferase: thrH.
5) O-Phospho-L-homoserine => L-Threonine. O-Phospho-L-homoserine + H2O <=> L-Threonine + Orthophosphate (R01466, EC 4.2.3.1). Catalysed by threonine synthase: thrC (OSC50_04010).

## Isoleucine biosynthesis, pyruvate => 2-oxobutanoate (module M00535, partly present)
1) Pyruvate => (R)-2-Methylmalate. Reaction R07399.
2) (R)-2-Methylmalate => 2-Methylmaleate. (R)-2-Methylmalate <=> 2-Methylmaleate + H2O (R03896, EC 4.2.1.35). Catalysed by 3-isopropylmalate/(R)-2-methylmalate dehydratase large subunit: leuC (OSC50_07940); 3-isopropylmalate/(R)-2-methylmalate dehydratase small subunit: leuD (OSC50_07945).
3) 2-Methylmaleate => D-erythro-3-Methylmalate. 2-Methylmaleate + H2O <=> D-erythro-3-Methylmalate (R03898, EC 4.2.1.35). Catalysed by 3-isopropylmalate/(R)-2-methylmalate dehydratase large subunit: leuC; 3-isopropylmalate/(R)-2-methylmalate dehydratase small subunit: leuD.
4) D-erythro-3-Methylmalate => 2-Oxobutanoate. 2-Oxobutanoate + CO2 + NADH + H+ <=> D-erythro-3-Methylmalate + NAD+ (R00994, EC 1.1.1.85). Catalysed by 3-isopropylmalate dehydrogenase: leuB (OSC50_07955).

## Further reactions
* L-Homocysteine => L-Methionine. 5-Methyltetrahydrofolate + L-Homocysteine <=> Tetrahydrofolate + L-Methionine (R00946, EC 2.1.1.13). Catalysed by 5-methyltetrahydrofolate--homocysteine methyltransferase: metH (OSC50_13610).
* L-Homocysteine => L-Methionine. 5-Methyltetrahydropteroyltri-L-glutamate + L-Homocysteine <=> Tetrahydropteroyltri-L-glutamate + L-Methionine (R04405, EC 2.1.1.14). Catalysed by 5-methyltetrahydropteroyltriglutamate--homocysteine methyltransferase: metE (OSC50_09860).
* L-Threonine => 2-Oxobutanoate. L-Threonine <=> 2-Oxobutanoate + Ammonia (R00996, EC 4.3.1.19). Catalysed by threonine dehydratase: ilvA (OSC50_00120).
* L-Methionine => S-Adenosyl-L-methionine. Orthophosphate + Diphosphate + S-Adenosyl-L-methionine <=> ATP + L-Methionine + H2O (R00177, EC 2.5.1.6). Catalysed by S-adenosylmethionine synthetase: metK (OSC50_00720).
* D-Fructose 1,6-bisphosphate <=> D-Glyceraldehyde 3-phosphate. D-Fructose 1,6-bisphosphate <=> Glycerone phosphate + D-Glyceraldehyde 3-phosphate (R01068, EC 4.1.2.13). Catalysed by fructose-bisphosphate aldolase, class II: fba (OSC50_00755).
* L-Arogenate => L-Phenylalanine. L-Arogenate <=> L-Phenylalanine + H2O + CO2 (R00691, EC 4.2.1.51). Catalysed by chorismate mutase / prephenate dehydratase: pheA.
* O-Acetyl-L-serine + Hydrogen sulfide => L-Cysteine. O-Acetyl-L-serine + Hydrogen sulfide <=> L-Cysteine + Acetate (R00897, EC 2.5.1.47). Catalysed by cysteine synthase: OSC50_05940, OSC50_17765.
* Pyruvate => Oxaloacetate. ATP + Pyruvate + HCO3- <=> ADP + Orthophosphate + Oxaloacetate (R00344, EC 6.4.1.1). Catalysed by pyruvate carboxylase subunit B: oadA (OSC50_24925).
* 3-Methyl-2-oxobutanoic acid => alpha-Isopropylmalate. alpha-Isopropylmalate + CoA <=> Acetyl-CoA + 3-Methyl-2-oxobutanoic acid + H2O (R01213, EC 2.3.3.13). Catalysed by 2-isopropylmalate synthase: leuA (OSC50_03780).
* alpha-Isopropylmalate => (2R,3S)-3-Isopropylmalate. (2R,3S)-3-Isopropylmalate <=> alpha-Isopropylmalate (R10170, EC 4.2.1.33). Catalysed by 3-isopropylmalate/(R)-2-methylmalate dehydratase large subunit: leuC; 3-isopropylmalate/(R)-2-methylmalate dehydratase small subunit: leuD.
* (2R,3S)-3-Isopropylmalate => 4-Methyl-2-oxopentanoate. (2R,3S)-3-Isopropylmalate + NAD+ <=> 4-Methyl-2-oxopentanoate + CO2 + NADH + H+ (R10052, EC 1.1.1.85). Catalysed by 3-isopropylmalate dehydrogenase: leuB.
* L-Aspartate => L-Asparagine. ATP + L-Aspartate + L-Glutamine + H2O <=> AMP + Diphosphate + L-Asparagine + L-Glutamate (R00578, EC 6.3.5.4). Catalysed by asparagine synthase (glutamine-hydrolysing): OSC50_07415.
* L-Glutamate => L-Glutamine. ATP + L-Glutamate + Ammonia <=> ADP + Orthophosphate + L-Glutamine (R00253, EC 6.3.1.2). Catalysed by glutamine synthetase: OSC50_14740, OSC50_17010.
* L-Glutamine => L-Glutamate. 2 L-Glutamate + NADP+ <=> L-Glutamine + 2-Oxoglutarate + NADPH + H+ (R00114, EC 1.4.1.13). Catalysed by glutamate synthase (NADPH) large chain: gltB (OSC50_22630).
* L-Serine => Pyruvate. L-Serine <=> Pyruvate + Ammonia (R00220, EC 4.3.1.17, 4.3.1.19). Catalysed by L-serine dehydratase: OSC50_04530; threonine dehydratase: ilvA.
* (S)-1-Pyrroline-5-carboxylate => L-Proline. L-Proline + NAD+ <=> (S)-1-Pyrroline-5-carboxylate + NADH + H+ (R01248, EC 1.5.1.2). Catalysed by pyrroline-5-carboxylate reductase: proC.
* O-Phospho-L-serine => L-Cysteine. O-Phospho-L-serine + Hydrogen sulfide <=> L-Cysteine + Orthophosphate (R07274, EC 2.5.1.47). Catalysed by cysteine synthase: OSC50_05940, OSC50_17765.
* L-Phenylalanine => L-Tyrosine. Tetrahydrobiopterin + L-Phenylalanine + Oxygen <=> Dihydrobiopterin + L-Tyrosine + H2O (R01795, EC 1.14.16.1). Catalysed by phenylalanine-4-hydroxylase: phhA (OSC50_06795).
* O-Acetyl-L-serine => S-Sulfo-L-cysteine. O-Acetyl-L-serine + Thiosulfate <=> S-Sulfo-L-cysteine + Acetate (R03132, EC 2.5.1.144). Catalysed by S-sulfo-L-cysteine synthase (O-acetyl-L-serine-dependent): cysM (OSC50_06540).
* L-Histidinol => L-Histidine. L-Histidinol + 2 NAD+ + H2O <=> L-Histidine + 2 NADH + 2 H+ (R01158, EC 1.1.1.23). Catalysed by histidinol dehydrogenase: hisD.

## Modules complete in this genome
* Valine/isoleucine biosynthesis, pyruvate => valine / 2-oxobutanoate => isoleucine (M00019)
* Serine biosynthesis, glycerate-3P => serine (M00020)
* Cysteine biosynthesis, serine => cysteine (M00021)
* Shikimate pathway, phosphoenolpyruvate + erythrose-4P => chorismate (M00022)
* Tryptophan biosynthesis, chorismate => tryptophan (M00023)
* Phenylalanine biosynthesis, chorismate => phenylpyruvate => phenylalanine (M00024)
* Histidine biosynthesis, PRPP => histidine (M00026)
* Ornithine biosynthesis, glutamate => ornithine (M00028)
* Citrate cycle, first carbon oxidation, oxaloacetate => 2-oxoglutarate (M00010)
* Glycolysis, core module involving three-carbon compounds (M00002)
* Pentose phosphate pathway, non-oxidative phase, fructose-6P => ribose-5P (M00007)
* Proline biosynthesis, glutamate => proline (M00015)
* Lysine biosynthesis, succinyl-DAP pathway, aspartate => lysine (M00016)
* Isoleucine biosynthesis, threonine => 2-oxobutanoate => isoleucine (M00570)
* Leucine biosynthesis, 2-oxoisovalerate => 2-oxoisocaproate (M00432)
